Cardiolipin Biosynthesis CL(i-14:0/17:0/20:0/a-21:0) (SMP0237453)

Organism: Homo sapiens
Category: Metabolite Pathway / Metabolic

Reactions among these elements:
1. Dihydroxyacetone phosphate + NADH => Glycerol 3-phosphate + NAD; catalysed by Glycerol-3-phosphate dehydrogenase [NAD(+)], cytoplasmic (GPD1)
2. Isotetradecanoyl-CoA + Glycerol 3-phosphate => Coenzyme A + LysoPA(i-14:0/0:0); catalysed by Glycerol-3-phosphate acyltransferase (GPAM)

Proteins:
Glycerol-3-phosphate dehydrogenase [NAD(+)], cytoplasmic (GPD1, P21695); 1-Acyl-sn-glycerol-3-phosphate acyltransferase epsilon (AGPAT5, Q9NUQ2); Phosphatidate cytidylyltransferase 2 (CDS2, O95674); CDP-diacylglycerol--glycerol-3-phosphate 3-phosphatidyltransferase, mitochondrial (PGS1, Q32NB8); Phosphatidylglycerophosphatase and protein-tyrosine phosphatase 1 (PTPMT1, Q8WUK0); Cardiolipin synthase (CRLS1, Q9UJA2); Glycerol-3-phosphate acyltransferase

Genes in the diagram:
GPAM

Metabolites:
Coenzyme A; Cytidine monophosphate; Cytidine triphosphate; Dihydroxyacetone phosphate; Glycerol 3-phosphate; Heptadecanoyl-CoA; Hydrogen Ion; Isotetradecanoyl-CoA; LysoPA(i-14:0/0:0); NAD; NADH; PG(16:0/16:0); Phosphate; Pyrophosphate; Water

Description:
Cardiolipin (CL) is an important component of the inner mitochondrial membrane where it constitutes about 20% of the total lipid composition. It is essential for the optimal function of numerous enzymes that are involved in mitochondrial energy metabolism (Wikipedia). Cardiolipin biosynthesis occurs mainly in the mitochondria, but there also exists an alternative synthesis route for CDP-diacylglycerol that takes place in the endoplasmic reticulum. This second route may supplement this pathway. All membrane-localized enzymes are coloured dark green in the image. First, dihydroxyacetone phosphate (or glycerone phosphate) from glycolysis is used by the cytosolic enzyme glycerol-3-phosphate dehydrogenase [NAD(+)] to synthesize sn-glycerol 3-phosphate. Second, the mitochondrial outer membrane enzyme glycerol-3-phosphate acyltransferase esterifies an acyl-group to the sn-1 position of sn-glycerol 3-phosphate to form 1-acyl-sn-glycerol 3-phosphate (lysophosphatidic acid or LPA). Third, the enzyme 1-acyl-sn-glycerol-3-phosphate acyltransferase converts LPA into phosphatidic acid (PA or 1,2-diacyl-sn-glycerol 3-phosphate) by esterifying an acyl-group to the sn-2 position of the glycerol backbone. PA is then transferred to the inner mitochondrial membrane to continue cardiolipin synthesis. Fourth, magnesium-dependent phosphatidate cytidylyltransferase catalyzes the conversion of PA into CDP-diacylglycerol. Fifth, CDP-diacylglycerol--glycerol-3-phosphate 3-phosphatidyltransferase synthesizes phosphatidylglycerophosphate (PGP). Sixth, phosphatidylglycerophosphatase and protein-tyrosine phosphatase dephosphorylates PGP to form phosphatidylglycerol (PG). Last, cardiolipin synthase catalyzes the synthesis of cardiolipin by transferring a phosphatidyl group from a second CDP-diacylglycerol to PG. It requires a divalent metal cation cofactor.

References:
PMID 16678169, PMID 21173190, PMID 22409430, PMID 18238778, PMID 16460752, PMID 24549054, PMID 7772607, PMID 14702039, PMID 17974005